Model Exported from COBRA Toolbox (emilpaulitz/PCM): MetaCyc:adenosine ribonucleotides de novo biosynthesis
Organism: Arabidopsis thaliana
3 reactions and 6 genes.

reaction | equation | compartment | EC | gene rule | PMID
IMP_L-Aspartate ligase | Guanosine triphosphate + Aspartate + Inosine 5-Monophosphate => Orthophosphate + Guanosine diphosphate + 2 H+, proton + adenylo-succinate | chloroplast | 6.3.4.4 | LOC119995424 or LOC119999071 or lcl_NC_052234.1_prot_XP_038697839.1_882 or lcl_NC_052234.1_prot_XP_038697840.1_883 or lcl_NC_052236.1_prot_XP_038702511.1_1139 | -
N6-(1,2-dicarboxyethyl)AMP AMP-lyase (fumarate-forming) | adenylo-succinate => Adenosine 5-monophosphate + Fumarate | chloroplast | 4.3.2.2 | - | -
ATP:AMP phosphotransferase | Adenosine 5-triphosphate + Adenosine 5-monophosphate <=> 2 Adenosine 5-diphosphate | chloroplast | 2.7.4.3 | LOC119996457 | -

Genes: LOC119996457, LOC119995424, LOC119999071, lcl_NC_052234.1_prot_XP_038697839.1_882, lcl_NC_052234.1_prot_XP_038697840.1_883, lcl_NC_052236.1_prot_XP_038702511.1_1139